lane122s000530_shovill (franciscozorrilla/soil_auxo): 4 hydroxyphenylacetate catabolism
Organism: an organism or community that the file does not name
5 reactions and 2 genes.
The model file names no subsystems; reactions are grouped by the subsystem or pathway that their identifiers have in BiGG, VMH, KEGG or MetaCyc, so a group may be only a fragment of its pathway.

reaction | equation | compartment | EC | gene rule | PMID
4 hydroxyphenylacetate 3 monooxygenase FADH2 | 4-Hydroxyphenylacetate + FADH2 + O2 => 3-4-Dihydroxyphenylacetate + FAD + H2O | cytosol | 1.14.14.9 | - | -
3 4 dihydroxyphenylacetate 2 3 dioxygenase | 3-4-Dihydroxyphenylacetate + O2 => 2-Hydroxy-5-carboxymethylmuconate-Semialdehyde + H+ | cytosol | 1.13.11.15 | - | -
4 carboxy 2 hydroxymuconate 6 semialdehyde dehydrogenase | 2-Hydroxy-5-carboxymethylmuconate-Semialdehyde + H2O + NAD+ => 5-Carboxymethyl-2-hydroxymuconate + 2 H+ + NADH | cytosol | 1.1.1.312, 1.2.1.60 | contig00009_84 | -
5 carboxymethyl 2 hydroxymuconate delta isomerase | 5-Carboxymethyl-2-hydroxymuconate => 5-Carboxy-2-oxohept-3-enedioate | cytosol | 5.3.3.10 | - | -
5 carboxy 2 oxohept 3 enedioate decarboxylation | 5-Carboxy-2-oxohept-3-enedioate + H+ => 2-Hydroxyhepta-2-4-dienedioate + CO2 | cytosol | - | contig00005_74 | -

Genes: contig00009_84, contig00005_74